Alternate Carbon and Nitrogen source, Amines and Polyamines Metabolism in an organism or community that the file does not name
Subsystem of CP073105 (sDiegoMart/coralme), a genome-scale metabolic model of an organism or community that the file does not name. It holds 4 reactions and 8 genes.
The model file names no subsystems; reactions are grouped by the subsystem or pathway that their identifiers have in BiGG, VMH, KEGG or MetaCyc, so a group may be only a fragment of its pathway.

1. Betaine-aldehyde dehydrogenase (BETALDHy), EC 1.2.1.8
   H2O + NADP+ + Betaine aldehyde → 2 H+ + NADPH + Glycine betaine  (cytosol)
   Genes: G_PA14_70950 [KCX70_03465]

2. CHOLINE-SULFATASE-RXN (CHOLSH), EC 3.1.6.6
   H2O + Choline sulfate → H+ + Sulfate + Choline  (cytosol)
   Genes: G_PA14_00380 [KCX70_03450]

3. Glycine betaine CoA thioesterase (GLYBCOAT), EC 2.8.3.5
   H2O + Glycine betaine coenzyme A → H+ + CoA + Glycine betaine  (cytosol)
   Genes: G_PA14_38660 [KCX70_12165] and G_PA14_38640 [KCX70_12170]

4. Dimethylglycine dehydrogenase (DMGDH2), EC 3.4.13.19
   H2O + FMN + N,N-Dimethylglycine ⇌ Formaldehyde + Reduced FMN + Sarcosine  (cytosol)
   Genes: G_PA14_71240 [KCX70_03540] and G_PA14_71250 [KCX70_03535] and G_PA14_71260 [KCX70_03530] and G_PA14_71280 [KCX70_03525]